CACIA_model_kbase (C-CoMP-STC/GEM-utilities): Lysine biosynthesis
Organism: an organism or community that the file does not name
8 reactions and 7 genes.
The model file names no subsystems; reactions are grouped by the subsystem or pathway that their identifiers have in BiGG, VMH, KEGG or MetaCyc, so a group may be only a fragment of its pathway.

1. N-Succinyl-LL-2,6-diaminoheptanedioate amidohydrolase, EC 3.5.1.18
   N-Succinyl-L-2,6-diaminopimelate + H2O <-> LL-2,6-Diaminopimelate + Succinate  (cytosol)
   Genes: kb|g.220339.CDS.1127

2. LL-2,6-Diaminoheptanedioate 2-epimerase, EC 5.1.1.7
   LL-2,6-Diaminopimelate <-> meso-2,6-Diaminopimelate  (cytosol)
   Genes: kb|g.220339.CDS.2507

3. UDP-N-acetylmuramoyl-L-alanyl-D-glutamate:meso-2,6-, EC 6.3.2.13
   ATP + UDP-N-acetylmuramoyl-L-alanyl-D-glutamate + meso-2,6-Diaminopimelate <-> H+ + Phosphate + UDP-N-acetylmuramoyl-L-alanyl-D-gamma-glutamyl-meso-2-6-diaminopimelate + ADP  (cytosol)
   Genes: kb|g.220339.CDS.1395

4. UDP-N-acetylmuramoyl-L-alanyl-D-glutamyl-meso-2,6-, EC 6.3.2.15, 6.3.2.10
   ATP + UDP-N-acetylmuramoyl-L-alanyl-D-gamma-glutamyl-meso-2-6-diaminopimelate + Ala-Ala <-> H+ + Phosphate + ADP + UDP-N-acetylmuramoyl-L-alanyl-D-glutamyl-6-carboxy-L-lysyl-D-alanyl- D-alanine  (cytosol)
   Genes: kb|g.220339.CDS.1396

5. N6-(L-1,3-Dicarboxypropyl)-L-lysine:NAD+ oxidoreductase, EC 1.5.1.7
   Saccharopine + H2O + NAD <-> H+ + NADH + L-Lysine + 2-Oxoglutarate  (cytosol)
   Genes: kb|g.220339.CDS.555

6. N-Succinyl-L-2,6-diaminoheptanedioate:2-ocoglytarate, EC 2.6.1.17
   N-Succinyl-L-2,6-diaminopimelate + 2-Oxoglutarate <-> L-Glutamate + N-Succinyl-L-2-amino-6-oxopimelate  (cytosol)
   Genes: kb|g.220339.CDS.842

7. Succinyl-CoA:2,3,4,5-tetrahydropyridine-2,6-dicarboxylate, EC 2.3.1.117
   Succinyl-CoA + H2O + tetrahydrodipicolinate <-> CoA + N-Succinyl-L-2-amino-6-oxopimelate  (cytosol)
   Genes: kb|g.220339.CDS.1122

8. rxn03012, EC 3.5.99.-
   L-2-Amino-6-oxopimelate <-> H+ + H2O + tetrahydrodipicolinate  (cytosol)

Genes: kb|g.220339.CDS.1396, kb|g.220339.CDS.2507, kb|g.220339.CDS.1127, kb|g.220339.CDS.1395, kb|g.220339.CDS.1122, kb|g.220339.CDS.842, kb|g.220339.CDS.555